AGORA2 Escherichia coli KTE79: Fatty acid oxidation
Organism: Escherichia coli KTE79
21 reactions and 25 genes.

- Acetyl-CoA + Butanoyl-CoA <=> 3-Oxohexanoyl-CoA + Coenzyme A in the cytosol. acetyl-CoA C-acyltransferase (butanoyl-CoA) (r) (EC 2.3.1.16), encoded by (WP_001590945.1 or A1UU_RS01760 or WP_000531951.1 or A1UU_RS15545 or A1UU_RS01170) or (WP_000656041.1 or A1UU_RS01760 or A1UU_RS20955 or A1UU_RS15545 or WP_001590395.1 or A1UU_RS01170).
- Acetyl-CoA + Hexanoyl-CoA (n-C6:0CoA) <=> 3-Oxooctanoyl-CoA + Coenzyme A in the cytosol. acetyl-CoA C-acyltransferase (hexanoyl-CoA) (r) (EC 2.3.1.16), encoded by WP_000531951.1 or A1UU_RS01170 or A1UU_RS15545 or A1UU_RS01760 or WP_001590945.1.
- Acetyl-CoA + Octanoyl-CoA (n-C8:0CoA) <=> 3-Oxodecanoyl-CoA + Coenzyme A in the cytosol. acetyl-CoA C-acyltransferase (octanoyl-CoA) (r) (EC 2.3.1.16), encoded by A1UU_RS01760 or WP_001590945.1 or WP_000531951.1 or A1UU_RS01170 or A1UU_RS15545.
- Acetyl-CoA + Decanoyl-CoA (n-C10:0CoA) <=> 3-Oxododecanoyl-CoA + Coenzyme A in the cytosol. acetyl-CoA C-acyltransferase (decanoyl-CoA) (r) (EC 2.3.1.16), encoded by A1UU_RS01760 or WP_001590945.1 or A1UU_RS01170 or A1UU_RS15545 or WP_000531951.1.
- Acetyl-CoA + Dodecanoyl-CoA (n-C12:0CoA) <=> 3-Oxotetradecanoyl-CoA + Coenzyme A in the cytosol. acetyl-CoA C-acyltransferase (dodecanoyl-CoA) (r) (EC 2.3.1.16), encoded by A1UU_RS01760 or WP_001590945.1 or WP_000531951.1 or A1UU_RS01170 or A1UU_RS15545.
- Acetyl-CoA + Tetradecanoyl-CoA (n-C14:0CoA) <=> 3-oxopalmitoyl-CoA(4-) + Coenzyme A in the cytosol. acetyl-CoA C-acyltransferase (tetradecanoyl-CoA) (r) (EC 2.3.1.16), encoded by A1UU_RS01760 or WP_001590945.1 or A1UU_RS01170 or A1UU_RS15545 or WP_000531951.1.
- Water + O-Acylcarnitine <=> R total + L-Carnitine + proton in the cytosol. O-Acylcarnitine acylhydrolase, encoded by A1UU_RS08940 or WP_001589921.1.
- L-Carnitine + crotonobetainyl-CoA <=> L-Carnitinyl-CoA + crotonobetaine in the cytosol. crotonobetainyl-CoA: carnitine CoA transferase (EC 2.8.3.21), encoded by A1UU_RS12430.
- gamma-butyrobetainyl-CoA + Nicotinamide adenine dinucleotide <=> crotonobetainyl-CoA + proton + Nicotinamide adenine dinucleotide - reduced in the cytosol. Butyrobetainyl-CoA conversion to crotonobetainyl-CoA, no gene assigned.
- cis,cis-11,14-eicosadienoyl-CoA + Water => Coenzyme A + Cis,Cis-11,14-Eicosadienoic Acid + proton in the cytosol. Acylcoa Hydrolase, Cis, Cis-11, 14-Eicosadienoyl Coenzyme A, encoded by WP_001589790.1 or A1UU_RS02110 or A1UU_RS10775 or WP_000425470.1.
- (13Z,16Z)-Docosadi-13,16-enoyl-CoA + Water <=> Coenzyme A + 13,16-Docosadienoic acid + 2 proton in the cytosol. (13Z,16Z)-Docosadi-13,16-enoyl-CoA hydrolase, encoded by WP_000425470.1 or A1UU_RS10775 or WP_001589790.1 or A1UU_RS02110.
- Water + Octanoyl-ACP (n-C8:0ACP) => acyl carrier protein + proton + octanoate (n-C8:0) in the cytosol. fatty-acyl-ACP hydrolase (EC 3.1.2.21), encoded by A1UU_RS02110 or WP_001589790.1 or A1UU_RS10775 or WP_000425470.1.
- acyl carrier protein + Acetyl-CoA <=> Acetyl-ACP + Coenzyme A in the cytosol. Acetyl Coenzyme A Acp Transacylase (EC 2.3.1.38), encoded by A1UU_RS07125 and A1UU_RS07105.
- Decanoyl-ACP (n-C10:0ACP) + Water <=> acyl carrier protein + caprate + proton in the cytosol. fatty-acyl-ACP hydrolase, encoded by WP_001589790.1 or A1UU_RS02110 or A1UU_RS10775 or WP_000425470.1.
- acyl carrier protein + Malonyl-CoA <=> Coenzyme A + Malonyl-[acyl-carrier protein] in the cytosol. Malonyl Coenzyme A-Acp Transacylase (EC 2.3.1.85), encoded by WP_001590047.1 or A1UU_RS07120.
- (S)-3-Hydroxyacyl-CoA + Nicotinamide adenine dinucleotide <=> 3-Oxoacyl-CoA + proton + Nicotinamide adenine dinucleotide - reduced in the cytosol. (3S)-3-Hydroxyacyl-CoA:NAD+ oxidoreductase, encoded by A1UU_RS01175 or A1UU_RS15540.
- clupanodonyl CoA + Water => clupanodonic acid + Coenzyme A + proton in the cytosol. Palmitoyl Coenzyme A Hydrolase (EC 3.1.2.2), encoded by WP_001589790.1 or A1UU_RS02110 or A1UU_RS10775 or WP_000425470.1.
- 11Z,14Z,17Z-Eicosatrienoyl Coenzyme A + Water => 11,14,17-Eicosatrienoic acid + Coenzyme A + proton in the cytosol. Palmitoyl Coenzyme A Hydrolase (EC 3.1.2.2), encoded by A1UU_RS02110 or WP_001589790.1 or A1UU_RS10775 or WP_000425470.1.
- adrenyl coenzyme A + Water => adrenic acid + Coenzyme A + proton in the cytosol. Palmitoyl Coenzyme A Hydrolase (EC 3.1.2.2), encoded by WP_000425470.1 or WP_001589790.1 or A1UU_RS02110 or A1UU_RS10775.
- O2 + Palmitoyl-CoA (n-C16:0CoA) + All-trans-Retinol => Retinyl Palmitate + Coenzyme A + Water in the cytosol. Palmitoyl-CoA:retinol O-acyltransferase, encoded by A1UU_RS01390 or WP_000086733.1.
- Water + leukotriene C4(2-) <=> L-glutamate + Leukotriene D4 in the cytosol. (5-Glutamyl)-Peptide:Amino-Acid 5-Glutamyltransferase Arachidonic Acid Metabolism (EC 3.4.19.14), encoded by WP_000513803.1 or WP_000568441.1.